A KEGG organism pathway
Organism: Alpha proteobacterium HIMB59 (Prokaryotes > Bacteria > Alphaproteobacteria > unclassified Pelagibacteraceae)
The steps and any description are KEGG's general ones. This genome's genes are matched to them by orthology.

Reaction sequence 1
1. Pyruvate => (S)-2-Acetolactate. (S)-2-Acetolactate + CO2 <=> 2 Pyruvate (R00226, EC 2.2.1.6). Catalysed by acetolactate synthase I/II/III large subunit: HIMB59_00008670; acetolactate synthase I/III small subunit: HIMB59_00008680.
2. (S)-2-Acetolactate <=> 3-Hydroxy-3-methyl-2-oxobutanoic acid (R05071, EC 1.1.1.86). Catalysed by ketol-acid reductoisomerase: HIMB59_00008690.
3. 3-Hydroxy-3-methyl-2-oxobutanoic acid <=> (R)-2,3-Dihydroxy-3-methylbutanoate. (R)-2,3-Dihydroxy-3-methylbutanoate + NADP+ <=> 3-Hydroxy-3-methyl-2-oxobutanoic acid + NADPH + H+ (R04440, EC 1.1.1.86). Catalysed by ketol-acid reductoisomerase: HIMB59_00008690.
Alternative to steps 2-3: (S)-2-Acetolactate => (R)-2,3-Dihydroxy-3-methylbutanoate. (R)-2,3-Dihydroxy-3-methylbutanoate + NADP+ <=> (S)-2-Acetolactate + NADPH + H+ (R04439, EC 1.1.1.86). Catalysed by ketol-acid reductoisomerase: HIMB59_00008690.
4. (R)-2,3-Dihydroxy-3-methylbutanoate => 3-Methyl-2-oxobutanoic acid. (R)-2,3-Dihydroxy-3-methylbutanoate <=> 3-Methyl-2-oxobutanoic acid + H2O (R04441, EC 4.2.1.9). Catalysed by dihydroxy-acid dehydratase: HIMB59_00010830.
5. 3-Methyl-2-oxobutanoic acid => L-Valine. L-Valine + 2-Oxoglutarate <=> 3-Methyl-2-oxobutanoic acid + L-Glutamate (R01214, EC 2.6.1.42). Catalysed by branched-chain amino acid aminotransferase: HIMB59_00008020.
6. New starting compound: 2-Oxobutanoate => (S)-2-Aceto-2-hydroxybutanoate. Pyruvate + 2-Oxobutanoate <=> (S)-2-Aceto-2-hydroxybutanoate + CO2 (R08648, EC 2.2.1.6). Catalysed by acetolactate synthase I/II/III large subunit: HIMB59_00008670; acetolactate synthase I/III small subunit: HIMB59_00008680.
7. (S)-2-Aceto-2-hydroxybutanoate <=> (R)-3-Hydroxy-3-methyl-2-oxopentanoate (R05069, EC 1.1.1.86). Catalysed by ketol-acid reductoisomerase: HIMB59_00008690.
8. (R)-3-Hydroxy-3-methyl-2-oxopentanoate <=> (R)-2,3-Dihydroxy-3-methylpentanoate. (R)-2,3-Dihydroxy-3-methylpentanoate + NADP+ <=> (R)-3-Hydroxy-3-methyl-2-oxopentanoate + NADPH + H+ (R05068, EC 1.1.1.86). Catalysed by ketol-acid reductoisomerase: HIMB59_00008690.
9. (R)-2,3-Dihydroxy-3-methylpentanoate => (S)-3-Methyl-2-oxopentanoic acid. (R)-2,3-Dihydroxy-3-methylpentanoate <=> (S)-3-Methyl-2-oxopentanoic acid + H2O (R05070, EC 4.2.1.9). Catalysed by dihydroxy-acid dehydratase: HIMB59_00010830.
10. (S)-3-Methyl-2-oxopentanoic acid => L-Isoleucine. L-Isoleucine + 2-Oxoglutarate <=> (S)-3-Methyl-2-oxopentanoic acid + L-Glutamate (R02199, EC 2.6.1.42). Catalysed by branched-chain amino acid aminotransferase: HIMB59_00008020.

Reaction sequence 2
1. 3-Methyl-2-oxobutanoic acid + Acetyl-CoA => alpha-Isopropylmalate. alpha-Isopropylmalate + CoA <=> Acetyl-CoA + 3-Methyl-2-oxobutanoic acid + H2O (R01213, EC 2.3.3.13). Catalysed by 2-isopropylmalate synthase: HIMB59_00008700, HIMB59_00015280.
2. alpha-Isopropylmalate <=> (2R,3S)-3-Isopropylmalate. alpha-Isopropylmalate <=> 2-Isopropylmaleate + H2O (R03968, EC 4.2.1.33). Catalysed by 3-isopropylmalate/(R)-2-methylmalate dehydratase large subunit: HIMB59_00002900; 3-isopropylmalate/(R)-2-methylmalate dehydratase small subunit: HIMB59_00002890. Then: (2R,3S)-3-Isopropylmalate <=> 2-Isopropylmaleate + H2O (R04001, EC 4.2.1.33). Catalysed by 3-isopropylmalate/(R)-2-methylmalate dehydratase large subunit: HIMB59_00002900; 3-isopropylmalate/(R)-2-methylmalate dehydratase small subunit: HIMB59_00002890.
3. (2R,3S)-3-Isopropylmalate => 4-Methyl-2-oxopentanoate. (2R,3S)-3-Isopropylmalate + NAD+ <=> (2S)-2-Isopropyl-3-oxosuccinate + NADH + H+ (R04426, EC 1.1.1.85). Catalysed by 3-isopropylmalate dehydrogenase: HIMB59_00002880. Then: 4-Methyl-2-oxopentanoate + CO2 <=> (2S)-2-Isopropyl-3-oxosuccinate (R01652). Non-enzymatic.

Reaction sequence 3 (genes listed for only part of it)
1. Pyruvate => (R)-2-Methylmalate. Reaction R07399. No gene is listed for this step.
2. (R)-2-Methylmalate => 2-Methylmaleate. (R)-2-Methylmalate <=> 2-Methylmaleate + H2O (R03896, EC 4.2.1.35). Catalysed by 3-isopropylmalate/(R)-2-methylmalate dehydratase large subunit: HIMB59_00002900; 3-isopropylmalate/(R)-2-methylmalate dehydratase small subunit: HIMB59_00002890.
3. 2-Methylmaleate => D-erythro-3-Methylmalate. 2-Methylmaleate + H2O <=> D-erythro-3-Methylmalate (R03898, EC 4.2.1.35). Catalysed by 3-isopropylmalate/(R)-2-methylmalate dehydratase large subunit: HIMB59_00002900; 3-isopropylmalate/(R)-2-methylmalate dehydratase small subunit: HIMB59_00002890.
4. D-erythro-3-Methylmalate => 2-Oxobutanoate. 2-Oxobutanoate + CO2 + NADH + H+ <=> D-erythro-3-Methylmalate + NAD+ (R00994, EC 1.1.1.85). Catalysed by 3-isopropylmalate dehydrogenase: HIMB59_00002880.

Further reactions
L-Leucine <=> 4-Methyl-2-oxopentanoate. L-Leucine + 2-Oxoglutarate <=> 4-Methyl-2-oxopentanoate + L-Glutamate (R01090, EC 2.6.1.42). Catalysed by branched-chain amino acid aminotransferase: HIMB59_00008020.

This pathway is Valine, leucine and isoleucine biosynthesis - Alpha proteobacterium HIMB59.
KEGG pathway apc00290
Class: Metabolism > Amino acid metabolism

Modules complete in this genome
Valine/isoleucine biosynthesis, pyruvate => valine / 2-oxobutanoate => isoleucine (M00019)
Leucine biosynthesis, 2-oxoisovalerate => 2-oxoisocaproate (M00432)
